# Pyrimidine metabolism - Shewanella sp. ANA-3
KEGG pathway shn00240
Organism: Shewanella sp. ANA-3 (Prokaryotes > Bacteria > other Gammaproteobacteria > Shewanella)
The steps and any description are KEGG's general ones. This genome's genes are matched to them by orthology.
Class: Metabolism > Nucleotide metabolism

## Pyrimidine deoxyribonucleotide biosynthesis, UDP => dTTP (module M00938, complete in this genome)
(1) UDP => dUDP. dUDP + Thioredoxin disulfide + H2O <=> Thioredoxin + UDP (R02018, EC 1.17.4.1). Catalysed by ribonucleoside-diphosphate reductase alpha chain: Shewana3_1969; ribonucleoside-diphosphate reductase beta chain: Shewana3_1968.
(2) dUDP <=> dUTP. ATP + dUDP <=> ADP + dUTP (R02331, EC 2.7.4.6). Catalysed by nucleoside-diphosphate kinase: Shewana3_2272.
(3) dUTP => dUMP. dUTP + H2O <=> dUMP + Diphosphate (R02100, EC 3.6.1.23). Catalysed by dUTP diphosphatase: Shewana3_3772.
(4) dUMP => dTMP. dUMP + 5,10-Methylenetetrahydrofolate <=> Dihydrofolate + dTMP (R02101, EC 2.1.1.45). Catalysed by thymidylate synthase: Shewana3_3039.
(5) dTMP => dTDP. ATP + dTMP <=> ADP + dTDP (R02094, EC 2.7.4.9). Catalysed by dTMP kinase: Shewana3_1766.
(6) dTDP <=> dTTP. ATP + dTDP <=> ADP + dTTP (R02093, EC 2.7.4.6). Catalysed by nucleoside-diphosphate kinase: Shewana3_2272.

## Pyrimidine ribonucleotide biosynthesis, UMP => UDP/UTP,CDP/CTP (module M00052, complete in this genome)
(1) UMP <=> UDP. ATP + UMP <=> ADP + UDP (R00158, EC 2.7.4.22). Catalysed by uridylate kinase: Shewana3_2813.
(2) UDP <=> UTP. ATP + UDP <=> ADP + UTP (R00156, EC 2.7.4.6). Catalysed by nucleoside-diphosphate kinase: Shewana3_2272.
(3) UTP => CTP. ATP + UTP + Ammonia <=> ADP + Orthophosphate + CTP (R00571, EC 6.3.4.2). Catalysed by CTP synthase: Shewana3_1115. Alternatively: ATP + UTP + L-Glutamine + H2O <=> ADP + Orthophosphate + CTP + L-Glutamate (R00573, EC 6.3.4.2). Catalysed by CTP synthase: Shewana3_1115.
(4) CTP <=> CDP. ATP + CDP <=> ADP + CTP (R00570, EC 2.7.4.6). Catalysed by nucleoside-diphosphate kinase: Shewana3_2272.

## Deoxyribonucleotide biosynthesis, ADP/GDP/CDP/UDP => dATP/dGTP/dCTP/dUTP (module M00053, complete in this genome)
(1) ADP => dADP. dADP + Thioredoxin disulfide + H2O <=> Thioredoxin + ADP (R02017, EC 1.17.4.1). Catalysed by ribonucleoside-diphosphate reductase alpha chain: Shewana3_1969; ribonucleoside-diphosphate reductase beta chain: Shewana3_1968.
(2) dADP => dATP. ATP + dADP <=> ADP + dATP (R01137, EC 2.7.4.6). Catalysed by nucleoside-diphosphate kinase: Shewana3_2272.
(3) New starting compound: GDP => dGDP. dGDP + Thioredoxin disulfide + H2O <=> GDP + Thioredoxin (R02019, EC 1.17.4.1). Catalysed by ribonucleoside-diphosphate reductase alpha chain: Shewana3_1969; ribonucleoside-diphosphate reductase beta chain: Shewana3_1968.
(4) dGDP => dGTP. ATP + dGDP <=> ADP + dGTP (R01857, EC 2.7.4.6). Catalysed by nucleoside-diphosphate kinase: Shewana3_2272.
(5) New starting compound: CDP => dCDP. dCDP + Thioredoxin disulfide + H2O <=> Thioredoxin + CDP (R02024, EC 1.17.4.1). Catalysed by ribonucleoside-diphosphate reductase alpha chain: Shewana3_1969; ribonucleoside-diphosphate reductase beta chain: Shewana3_1968.
(6) dCDP <=> dCTP. ATP + dCDP <=> ADP + dCTP (R02326, EC 2.7.4.6). Catalysed by nucleoside-diphosphate kinase: Shewana3_2272.
(7) New starting compound: UDP => dUDP. Reaction R02018 (Shewana3_1969, Shewana3_1968), as in step 1 of module M00938.
(8) dUDP <=> dUTP. Reaction R02331 (Shewana3_2272), as in step 2 of module M00938.

## De novo pyrimidine biosynthesis, glutamine (+ PRPP) => UMP (module M00051, partly present)
(1) L-Glutamine => Carbamoyl phosphate. 2 ATP + L-Glutamine + HCO3- + H2O <=> 2 ADP + Orthophosphate + L-Glutamate + Carbamoyl phosphate (R00575, EC 6.3.5.5). Catalysed by carbamoyl-phosphate synthase large subunit: Shewana3_0968; carbamoyl-phosphate synthase small subunit: Shewana3_0967.
(2) Carbamoyl phosphate => N-Carbamoyl-L-aspartate. Carbamoyl phosphate + L-Aspartate <=> Orthophosphate + N-Carbamoyl-L-aspartate (R01397, EC 2.1.3.2). Catalysed by aspartate carbamoyltransferase catalytic subunit: Shewana3_3070.
(3) N-Carbamoyl-L-aspartate <=> (S)-Dihydroorotate. (S)-Dihydroorotate + H2O <=> N-Carbamoyl-L-aspartate (R01993, EC 3.5.2.3). Catalysed by dihydroorotase: Shewana3_3263.
(4) (S)-Dihydroorotate <=> Orotate. (S)-Dihydroorotate + Quinone <=> Orotate + Hydroquinone (R01868, EC 1.3.5.2). Catalysed by dihydroorotate dehydrogenase: Shewana3_1786.
(5) Orotate + 5-Phospho-alpha-D-ribose 1-diphosphate <=> Orotidine 5'-phosphate. Orotidine 5'-phosphate + Diphosphate <=> Orotate + 5-Phospho-alpha-D-ribose 1-diphosphate (R01870, EC 2.4.2.10). Catalysed by orotate phosphoribosyltransferase: Shewana3_3776.
(6) Orotidine 5'-phosphate => UMP. Orotidine 5'-phosphate <=> UMP + CO2 (R00965, EC 4.1.1.23). Catalysed by orotidine-5'-phosphate decarboxylase: Shewana3_1981.

## Further reactions
Uracil => UMP. UMP + Diphosphate <=> Uracil + 5-Phospho-alpha-D-ribose 1-diphosphate (R00966, EC 2.4.2.9). Catalysed by uracil phosphoribosyltransferase: Shewana3_2544.
UMP => Uridine. UMP + H2O <=> Uridine + Orthophosphate (R00963, EC 3.1.3.5, 3.1.3.-). Catalysed by 5'-nucleotidase: Shewana3_1224; 5'-nucleotidase: Shewana3_2547; 5'/3'-nucleotidase: Shewana3_1121; pyrimidine 5'-nucleotidase: Shewana3_3797; 5'-nucleotidase / UDP-sugar diphosphatase: Shewana3_2454.
Uridine => UMP. ATP + Uridine <=> ADP + UMP (R00964, EC 2.7.1.48). Catalysed by uridine kinase: Shewana3_1762.
UMP => Uracil. UMP + H2O <=> Uracil + D-Ribose 5-phosphate (R12955, EC 3.2.2.10). Catalysed by pyrimidine/purine-5'-nucleotide nucleosidase: Shewana3_2885.
Uridine => UMP. UTP + Uridine <=> UDP + UMP (R00967). Catalysed by uridine kinase: Shewana3_1762.
Uridine => UMP. GTP + Uridine <=> GDP + UMP (R00968, EC 2.7.1.48). Catalysed by uridine kinase: Shewana3_1762.
Uridine => UMP. ITP + Uridine <=> IDP + UMP (R00970). Catalysed by uridine kinase: Shewana3_1762.
Uridine => Uracil. Uridine + H2O <=> Uracil + D-Ribose (R01080, EC 3.2.2.3, 3.2.2.8). Catalysed by pyrimidine-specific ribonucleoside hydrolase: Shewana3_3476.
Uridine <=> Uracil. Uridine + Orthophosphate <=> Uracil + alpha-D-Ribose 1-phosphate (R01876, EC 2.4.2.2, 2.4.2.3). Catalysed by uridine phosphorylase: Shewana3_3680; purine/pyrimidine-nucleoside phosphorylase: Shewana3_0263.
Uridine => UMP. dGTP + Uridine <=> dGDP + UMP (R01880). Catalysed by uridine kinase: Shewana3_1762.
Uridine => UMP. dTTP + Uridine <=> dTDP + UMP (R02097). Catalysed by uridine kinase: Shewana3_1762.
Uridine => UMP. dCTP + Uridine <=> dCDP + UMP (R02327). Catalysed by uridine kinase: Shewana3_1762.
Uridine => UMP. dUTP + Uridine <=> dUDP + UMP (R02332). Catalysed by uridine kinase: Shewana3_1762.
dUMP => dUDP. ATP + dUMP <=> ADP + dUDP (R02098, EC 2.7.4.9). Catalysed by dTMP kinase: Shewana3_1766.
dUMP => Deoxyuridine. dUMP + H2O <=> Deoxyuridine + Orthophosphate (R02102, EC 3.1.3.5, 3.1.3.89, 3.1.3.-). Catalysed by 5'-nucleotidase: Shewana3_1224; 5'-nucleotidase: Shewana3_2547; 5'/3'-nucleotidase: Shewana3_1121; 5'-deoxynucleotidase: Shewana3_2146; pyrimidine 5'-nucleotidase: Shewana3_3797; 5'-nucleotidase / UDP-sugar diphosphatase: Shewana3_2454.
Deoxyuridine => dUMP. ATP + Deoxyuridine <=> ADP + dUMP (R02099, EC 2.7.1.21). Catalysed by thymidine kinase: Shewana3_1410.
Deoxyuridine <=> Uracil. Deoxyuridine + Orthophosphate <=> Uracil + 2-Deoxy-D-ribose 1-phosphate (R02484, EC 2.4.2.3, 2.4.2.4). Catalysed by uridine phosphorylase: Shewana3_3680; thymidine phosphorylase: Shewana3_1042.
dTMP => Thymidine. dTMP + H2O <=> Thymidine + Orthophosphate (R01569, EC 3.1.3.5, 3.1.3.89, 3.1.3.-). Catalysed by 5'-nucleotidase: Shewana3_1224; 5'-nucleotidase: Shewana3_2547; 5'/3'-nucleotidase: Shewana3_1121; 5'-deoxynucleotidase: Shewana3_2146; pyrimidine 5'-nucleotidase: Shewana3_3797; 5'-nucleotidase / UDP-sugar diphosphatase: Shewana3_2454.
Thymidine => dTMP. ATP + Thymidine <=> ADP + dTMP (R01567, EC 2.7.1.21). Catalysed by thymidine kinase: Shewana3_1410.
dTMP => Thymine. dTMP + H2O <=> Thymine + 2-Deoxy-D-ribose 1-phosphate (R12956, EC 3.2.2.10). Catalysed by pyrimidine/purine-5'-nucleotide nucleosidase: Shewana3_2885.
Thymidine <=> Thymine + 2-Deoxy-D-ribose 1-phosphate. Thymidine + Orthophosphate <=> Thymine + 2-Deoxy-D-ribose 1-phosphate (R01570, EC 2.4.2.2, 2.4.2.4). Catalysed by thymidine phosphorylase: Shewana3_1042; purine/pyrimidine-nucleoside phosphorylase: Shewana3_0263.
dTTP => dTMP. dTTP + H2O <=> dTMP + Diphosphate (R11323, EC 3.6.1.9, 3.6.1.-). Catalysed by nucleoside triphosphate diphosphatase: Shewana3_1114; nucleoside triphosphate pyrophosphatase: Shewana3_3645.
UTP => UMP. UTP + H2O <=> UMP + Diphosphate (R00662, EC 3.6.1.9, 3.6.1.-). Catalysed by nucleoside triphosphate diphosphatase: Shewana3_1114; nucleoside triphosphate pyrophosphatase: Shewana3_3645; UTP pyrophosphatase: Shewana3_2608.
UTP => dUTP. UTP + Formate <=> dUTP + CO2 + H2O (R11635, EC 1.1.98.6). Catalysed by ribonucleoside-triphosphate reductase (formate): Shewana3_2603.
CTP => CMP. CTP + H2O <=> CMP + Diphosphate (R00515, EC 3.6.1.9, 3.6.1.-). Catalysed by nucleoside triphosphate diphosphatase: Shewana3_1114; nucleoside triphosphate pyrophosphatase: Shewana3_3645.
CMP => Cytosine. CMP + H2O <=> Cytosine + D-Ribose 5-phosphate (R00510, EC 3.2.2.10). Catalysed by pyrimidine/purine-5'-nucleotide nucleosidase: Shewana3_2885.
Cytosine => Uracil. Cytosine + H2O <=> Uracil + Ammonia (R00974, EC 3.5.4.1). Catalysed by cytosine/creatinine deaminase: Shewana3_2977.
Cytosine <=> Cytidine. Cytidine + Orthophosphate <=> Cytosine + alpha-D-Ribose 1-phosphate (R02296, EC 2.4.2.2). Catalysed by purine/pyrimidine-nucleoside phosphorylase: Shewana3_0263.
Cytidine => CMP. ATP + Cytidine <=> ADP + CMP (R00513, EC 2.7.1.48). Catalysed by uridine kinase: Shewana3_1762.
CMP => Cytidine. CMP + H2O <=> Cytidine + Orthophosphate (R00511, EC 3.1.3.5, 3.1.3.-). Catalysed by 5'-nucleotidase: Shewana3_1224; 5'-nucleotidase: Shewana3_2547; 5'/3'-nucleotidase: Shewana3_1121; pyrimidine 5'-nucleotidase: Shewana3_3797; 5'-nucleotidase / UDP-sugar diphosphatase: Shewana3_2454.
Cytidine => CMP. UTP + Cytidine <=> UDP + CMP (R00516). Catalysed by uridine kinase: Shewana3_1762.
CMP <=> CDP. ATP + CMP <=> ADP + CDP (R00512, EC 2.7.4.25). Catalysed by CMP/dCMP kinase: Shewana3_1976.
dCMP => Deoxycytidine. dCMP + H2O <=> Deoxycytidine + Orthophosphate (R01664, EC 3.1.3.5, 3.1.3.89, 3.1.3.-). Catalysed by 5'-nucleotidase: Shewana3_1224; 5'-nucleotidase: Shewana3_2547; 5'/3'-nucleotidase: Shewana3_1121; 5'-deoxynucleotidase: Shewana3_2146; pyrimidine 5'-nucleotidase: Shewana3_3797; 5'-nucleotidase / UDP-sugar diphosphatase: Shewana3_2454.
dCMP <=> dCDP. ATP + dCMP <=> ADP + dCDP (R01665, EC 2.7.4.25). Catalysed by CMP/dCMP kinase: Shewana3_1976.
2'-Deoxy-5-hydroxymethylcytidine-5'-diphosphate => 2'-Deoxy-5-hydroxymethylcytidine-5'-triphosphate. 2'-Deoxy-5-hydroxymethylcytidine-5'-diphosphate + ATP <=> 2'-Deoxy-5-hydroxymethylcytidine-5'-triphosphate + ADP (R00139, EC 2.7.4.6). Catalysed by nucleoside-diphosphate kinase: Shewana3_2272.
Deoxycytidine => Deoxyuridine. Deoxycytidine + H2O <=> Deoxyuridine + Ammonia (R02485, EC 3.5.4.5). Catalysed by cytidine deaminase: Shewana3_2573.
dCTP => dUTP. dCTP + H2O <=> dUTP + Ammonia (R02325, EC 3.5.4.13). Catalysed by dCTP deaminase: Shewana3_1763.
Cytidine => CMP. GTP + Cytidine <=> GDP + CMP (R00517, EC 2.7.1.48). Catalysed by uridine kinase: Shewana3_1762.
Cytidine => CMP. dATP + Cytidine <=> dADP + CMP (R01548). Catalysed by uridine kinase: Shewana3_1762.
Cytidine => Uridine. Cytidine + H2O <=> Uridine + Ammonia (R01878, EC 3.5.4.5). Catalysed by cytidine deaminase: Shewana3_2573.
Cytidine => CMP. dGTP + Cytidine <=> dGDP + CMP (R02091). Catalysed by uridine kinase: Shewana3_1762.
Cytidine => Cytosine. Cytidine + H2O <=> Cytosine + D-Ribose (R02137, EC 3.2.2.8). Catalysed by pyrimidine-specific ribonucleoside hydrolase: Shewana3_3476.
Cytidine => CMP. dCTP + Cytidine <=> dCDP + CMP (R02371). Catalysed by uridine kinase: Shewana3_1762.
Cytidine => CMP. dUTP + Cytidine <=> dUDP + CMP (R02372). Catalysed by uridine kinase: Shewana3_1762.
CTP => dCTP. CTP + Formate <=> dCTP + CO2 + H2O (R11636, EC 1.1.98.6). Catalysed by ribonucleoside-triphosphate reductase (formate): Shewana3_2603.
5-Methylcytosine => Thymine. 5-Methylcytosine + H2O <=> Thymine + Ammonia (R01411, EC 3.5.4.1). Catalysed by cytosine/creatinine deaminase: Shewana3_2977.
2',3'-Cyclic UMP => 3'-UMP. 2',3'-Cyclic UMP + H2O <=> 3'-UMP (R03538, EC 3.1.4.16). Catalysed by 2',3'-cyclic-nucleotide 2'-phosphodiesterase / 3'-nucleotidase: Shewana3_1585.
3'-UMP => Uridine. 3'-UMP + H2O <=> Uridine + Orthophosphate (R01877, EC 3.1.3.6). Catalysed by 2',3'-cyclic-nucleotide 2'-phosphodiesterase / 3'-nucleotidase: Shewana3_1585; 5'/3'-nucleotidase: Shewana3_1121.
2',3'-Cyclic CMP => 3'-CMP. 2',3'-Cyclic CMP + H2O <=> 3'-CMP (R03929, EC 3.1.4.16). Catalysed by 2',3'-cyclic-nucleotide 2'-phosphodiesterase / 3'-nucleotidase: Shewana3_1585.
3'-CMP => Cytidine. 3'-CMP + H2O <=> Cytidine + Orthophosphate (R02370, EC 3.1.3.6). Catalysed by 2',3'-cyclic-nucleotide 2'-phosphodiesterase / 3'-nucleotidase: Shewana3_1585; 5'/3'-nucleotidase: Shewana3_1121.

## Modules complete in this genome
Pyrimidine ribonucleotide biosynthesis, UMP => UDP/UTP,CDP/CTP (M00052)
Deoxyribonucleotide biosynthesis, ADP/GDP/CDP/UDP => dATP/dGTP/dCTP/dUTP (M00053)
Pyrimidine deoxyribonucleotide biosynthesis, UDP => dTTP (M00938)
